One subsystem of bin_027 (David-Lee86/min-com-choc), a genome-scale metabolic model of an organism or community that the file does not name: 4 reactions and 1 gene.

1. L-Histidine ammonia-lyase
   L-histidine → ammonium + urocanate  (cytosol)

2. 4,5-Dihydro-4-oxo-5-imidazolepropanoate hydro-lyase
   urocanate + H2O → 4-imidazolone-5-propanoate  (cytosol)

3. 4-imidazolone-5-propanoate amidohydrolase
   4-imidazolone-5-propanoate + H2O → N-formimino-L-glutamate  (cytosol)

4. N-Formimino-L-glutamate formiminohydrolase
   H2O + N-formimino-L-glutamate → L-glutamate + formamide  (cytosol)
   Genes: bin_027_contig44_48758_49813_+

Subsystem: L-histidine degradation I